# Cardiolipin Biosynthesis CL(11:0/12:0/12:0/i-21:0) (SMP0183004)

Organism: Homo sapiens
Category: Metabolite Pathway / Metabolic

## Summary
Cardiolipin (CL) is an important component of the inner mitochondrial membrane where it constitutes about 20% of the total lipid composition. It is essential for the optimal function of numerous enzymes that are involved in mitochondrial energy metabolism (Wikipedia). Cardiolipin biosynthesis occurs mainly in the mitochondria, but there also exists an alternative synthesis route for CDP-diacylglycerol that takes place in the endoplasmic reticulum. This second route may supplement this pathway. All membrane-localized enzymes are coloured dark green in the image. First, dihydroxyacetone phosphate (or glycerone phosphate) from glycolysis is used by the cytosolic enzyme glycerol-3-phosphate dehydrogenase [NAD(+)] to synthesize sn-glycerol 3-phosphate. Second, the mitochondrial outer membrane enzyme glycerol-3-phosphate acyltransferase esterifies an acyl-group to the sn-1 position of sn-glycerol 3-phosphate to form 1-acyl-sn-glycerol 3-phosphate (lysophosphatidic acid or LPA). Third, the enzyme 1-acyl-sn-glycerol-3-phosphate acyltransferase converts LPA into phosphatidic acid (PA or 1,2-diacyl-sn-glycerol 3-phosphate) by esterifying an acyl-group to the sn-2 position of the glycerol backbone. PA is then transferred to the inner mitochondrial membrane to continue cardiolipin synthesis. Fourth, magnesium-dependent phosphatidate cytidylyltransferase catalyzes the conversion of PA into CDP-diacylglycerol. Fifth, CDP-diacylglycerol--glycerol-3-phosphate 3-phosphatidyltransferase synthesizes phosphatidylglycerophosphate (PGP). Sixth, phosphatidylglycerophosphatase and protein-tyrosine phosphatase dephosphorylates PGP to form phosphatidylglycerol (PG). Last, cardiolipin synthase catalyzes the synthesis of cardiolipin by transferring a phosphatidyl group from a second CDP-diacylglycerol to PG. It requires a divalent metal cation cofactor.

## Proteins
Glycerol-3-phosphate dehydrogenase [NAD(+)], cytoplasmic (GPD1, P21695); 1-Acyl-sn-glycerol-3-phosphate acyltransferase epsilon (AGPAT5, Q9NUQ2); Phosphatidate cytidylyltransferase 2 (CDS2, O95674); CDP-diacylglycerol--glycerol-3-phosphate 3-phosphatidyltransferase, mitochondrial (PGS1, Q32NB8); Phosphatidylglycerophosphatase and protein-tyrosine phosphatase 1 (PTPMT1, Q8WUK0); Cardiolipin synthase (CRLS1, Q9UJA2); Glycerol-3-phosphate acyltransferase

## Genes in the diagram
GPAM

## Metabolites
Coenzyme A; Cytidine monophosphate; Cytidine triphosphate; Dihydroxyacetone phosphate; Glycerol 3-phosphate; Hydrogen Ion; Lauroyl-CoA; NAD; NADH; PG(16:0/16:0); Phosphate; Pyrophosphate; Undecanoyl-CoA; Water

## Reactions among these elements
1. Dihydroxyacetone phosphate + NADH => Glycerol 3-phosphate + NAD; enzyme: Glycerol-3-phosphate dehydrogenase [NAD(+)], cytoplasmic (GPD1)

## References
PMID 16678169, PMID 21173190, PMID 22409430, PMID 16460752, PMID 24549054, PMID 7772607, PMID 14702039, PMID 17974005